Bacterial secretion system - Alteromonas mediterranea U4
KEGG pathway amal03070
Organism: Alteromonas mediterranea U4 (Prokaryotes > Bacteria > other Gammaproteobacteria > Alteromonas)
Derived from the reference map by orthology, which does not show that the pathway is active here.
Class: Environmental Information Processing > Membrane transport

Genes:
  I607_03060: outer membrane channel protein [K12340]
  I607_18495: general secretion pathway protein [K02453]
  I607_18490: general secretion pathway protein [K02452]
